160490.10 (emmamglass/PATHGENN): genome-scale metabolic model of Streptococcus pyogenes M1 GAS
File 160490.10.sbml in the GitHub repository emmamglass/PATHGENN.

The model has 780 reactions, 874 metabolites and 586 genes. Metabolites by compartment: cytosol 845, extracellular 29.
The model file names no subsystems; reactions are grouped by the subsystem or pathway that their identifiers have in BiGG, VMH, KEGG or MetaCyc, so a group may be only a fragment of its pathway.

Subsystems (reactions, genes):
- Purine metabolism: 75, 70
- Pyrimidine metabolism: 63, 50
- Exchange and demand reactions: 58, 0
- Reactions with no subsystem: 39, 74
- Fatty acid biosynthesis: 36, 14
- Glycolysis / Gluconeogenesis: 26, 32
- Transport: 24, 0
- Metabolism of xenobiotics by cytochrome P450: 20, 4
- Cysteine and methionine metabolism: 17, 21
- Galactose metabolism: 16, 30
- Pentose phosphate pathway: 15, 21
- Arginine and proline metabolism: 14, 15
- Phenylalanine, tyrosine and tryptophan biosynthesis: 14, 18
- One carbon pool by folate: 14, 11
- Nicotinate and nicotinamide metabolism: 13, 16
- Terpenoid backbone biosynthesis: 12, 12
- Folate biosynthesis: 12, 9
- Amino sugar and nucleotide sugar metabolism: 12, 14
- Starch and sucrose metabolism: 12, 14
- Alanine, aspartate and glutamate metabolism: 11, 15
- Glycerophospholipid metabolism: 10, 9
- Pyruvate metabolism: 10, 19
- Valine, leucine and isoleucine degradation: 10, 3
- Fatty acid elongation: 9, 5
- Fructose and mannose metabolism: 9, 16
- Pantothenate and CoA biosynthesis: 9, 7
- Drug metabolism - other enzymes: 9, 11
- Phenylalanine metabolism: 9, 12
- Chloroalkane and chloroalkene degradation: 7, 5
- Peptidoglycan biosynthesis: 7, 8
- Methane metabolism: 7, 6
- Streptomycin biosynthesis: 7, 11
- Glycine, serine and threonine metabolism: 7, 10
- Ubiquinone and other terpenoid-quinone biosynthesis: 7, 3
- Chlorocyclohexane and chlorobenzene degradation: 6, 4
- Butanoate metabolism: 6, 7
- Selenocompound metabolism: 5, 13
- Glycerolipid metabolism: 5, 8
- Limonene and pinene degradation: 5, 4
- Propanoate metabolism: 5, 10
- Porphyrin and chlorophyll metabolism: 5, 9
- Histidine metabolism: 5, 6
- Vitamin B6 metabolism: 5, 3
- Pentose and glucuronate interconversions: 5, 7
- Aminobenzoate degradation: 4, 10
- Glutathione metabolism: 4, 4
- Riboflavin metabolism: 4, 9
- Drug metabolism - cytochrome P450: 4, 4
- Inositol phosphate metabolism: 4, 3
- Xylene degradation: 3, 3
- Benzoate degradation: 3, 3
- Lysine biosynthesis: 3, 9
- Fatty Acid Degradation: 3, 7
- Synthesis and degradation of ketone bodies: 3, 3
- D-Alanine metabolism: 3, 4
- Thiamine metabolism: 3, 3
- Nitrotoluene degradation: 3, 2
- Glyoxylate and dicarboxylate metabolism: 3, 4
- Sulfur metabolism: 3, 4
- D-Glutamine and D-glutamate metabolism: 3, 4
- Ascorbate and aldarate metabolism: 2, 10
- Taurine and hypotaurine metabolism: 2, 3
- Styrene degradation: 2, 5
- Arachidonic acid metabolism: 2, 2
- Nitrogen metabolism: 2, 7
- Tryptophan metabolism: 2, 4
- Naphthalene degradation: 2, 3
- Carbon fixation in photosynthetic organisms: 2, 3
- Aminoacyl-tRNA biosynthesis: 2, 3
- Lysine degradation: 2, 5
- Lipoic acid metabolism: 2, 3
- Sphingolipid metabolism: 2, 2
- Cyanoamino acid metabolism: 2, 2
- Phenylpropanoid biosynthesis: 2, 3
- Biotin metabolism: 2, 1
- molybdenum cofactor biosynthesis: 1, 2
- Caprolactam degradation: 1, 3
- superpathway of seleno-compound metabolism: 1, 1
- Biosynthesis of vancomycin group antibiotics: 1, 1
- N-Glycan biosynthesis: 1, 3
- Citrate cycle (TCA cycle): 1, 2
- Tyrosine metabolism: 1, 3
- Valine, leucine and isoleucine biosynthesis: 1, 1
- citrate lyase activation: 1, 3
- Retinol metabolism: 1, 3
- enterobacterial common antigen biosynthesis: 1, 1
- pyruvate fermentation to acetate and lactate I: 1, 4
- Biosynthesis of unsaturated fatty acids: 1, 2
- Glycosphingolipid biosynthesis - ganglio series: 1, 2
- superpathway of cytosolic glycolysis (plants), pyruvate dehydrogenase and TCA cycle: 1, 1
- lactose degradation II: 1, 1
- Biosynthesis of ansamycins: 1, 2
- glycerol degradation V: 1, 4
- trehalose degradation I (low osmolarity): 1, 1
- cyanate degradation: 1, 1
- beta-Alanine metabolism: 1, 1
- unsaturated, even numbered fatty acid beta-oxidation: 1, 1
- Steroid hormone biosynthesis: 1, 1
- iron reduction and absorption: 1, 0
- C4 photosynthetic carbon assimilation cycle, NAD-ME type: 1, 0

Biomass reaction Biomass Reaction: 0.4 Protein biosynthesis + 0.15 RNA transcription + 0.05 DNA replication + 0.05 Lipid + 0.2 Cell Wall polymer + 0.2 Cofactor Pool + 20 H2O + 20 ATP => Biomass + 20 ADP + 20 Phosphate